Alanine and aspartate metabolism in Campylobacter jejuni subsp jejuni 2008 894
Subsystem of AGORA2 Campylobacter jejuni subsp jejuni 2008 894, a genome-scale metabolic model of Campylobacter jejuni subsp jejuni 2008 894, version 2.01. It holds 9 reactions and 12 genes.

- L-alanine <-> D-alanine in the cytosol. Alanine Racemase (EC 5.1.1.1), encoded by 889251.3.137.peg. Rhea 20252; KEGG R00401; MetaNetX MNXR95693.
- 2 D-alanine + ATP -> ADP + D-Alanyl-D-alanine + H+ + phosphate in the cytosol. D-alanine--D-alanine ligase (EC 6.3.2.4), no gene assigned. MetaNetX MNXR614.
- N-acetyl-L-aspartate(2-) + H2O -> Acetate + L-aspartate in the cytosol. N-Acetyl-L-Aspartate Amidohydrolase (EC 3.5.1.15), encoded by CJE146_RS04970. MetaNetX MNXR101806.
- L-aspartate + ATP + L-citrulline -> AMP + N(omega)-(L-Arginino)succinate + H+ + Diphosphate in the cytosol. Argininosuccinate Synthase (EC 6.3.4.5), encoded by 889251.3.1237_23.peg. Rhea 10935; KEGG R01954; MetaNetX MNXR95949.
- N(omega)-(L-Arginino)succinate <-> L-arginine + Fumarate in the cytosol. Argininosuccinate Lyase (EC 4.3.2.1), encoded by 889251.3.1105_25.peg or 889251.3.112_26.peg or 889251.3.171_25.peg. Rhea 24023; KEGG R01086; MetaNetX MNXR95948.
- L-aspartate + ATP + Ammonium <-> ADP + L-asparagine + H+ + phosphate in the cytosol. L Aspartate ammonia ligase ADP forming, encoded by WP_002892816.1. MetaNetX MNXR93660.
- L-asparagine + H2O -> L-aspartate + Ammonium in the cytosol. L-Asparagine Amidohydrolase / Cyanoamino Acid Metabolism / Nitrogen Metabolism Ec:3.5.1.1 Ec:3.5.1.38, encoded by 889251.3.165_15.peg. MetaNetX MNXR81754.
- L-aspartate -> Fumarate + Ammonium in the cytosol. L-aspartase (EC 4.3.1.1), encoded by WP_002851742.1 or CJE146_RS04810. Rhea 16604; KEGG R00490; MetaNetX MNXR96099.
- 2-Oxoglutarate + L-aspartate <-> L-glutamate + Oxaloacetate in the cytosol. Aspartate Transaminase (EC 2.6.1.1), encoded by 889251.3.1328.peg or 889251.3.1452.peg. Rhea 21827; KEGG R00355; MetaNetX MNXR96079.